D-Alanine metabolism in Pediococcus claussenii (strain ATCC BAA-344 / DSM 14800 / JCM 18046 / KCTC 3811 / P06)
Subsystem of Path2Models BMID000000140921, a genome-scale metabolic model of Pediococcus claussenii (strain ATCC BAA-344 / DSM 14800 / JCM 18046 / KCTC 3811 / P06). It holds 3 reactions and 4 genes.
The model assigns no subsystems; reactions are grouped by the KEGG pathway of their KEGG reaction, so a group may be only a fragment of its pathway. Arrows are two-way because the pipeline did not curate directions.

- H(+) + D-alanyl-D-alanine + ADP + phosphate ⇌ 2 D-alanine zwitterion + ATP in the intracellular. D-alanine:D-alanine ligase (ADP-forming) (EC 6.3.2.4), encoded by PECL_684.
- D-alanine zwitterion ⇌ L-alanine zwitterion in the intracellular. alanine racemase (EC 5.1.1.1), encoded by PECL_229.
- H(+) + diphosphate(3-) + AMP + O-D-alanyl-poly(ribitol phosphate) ⇌ D-alanine zwitterion + poly(ribitol phosphate) + ATP in the intracellular. D-Alanine:poly(ribitol phosphate) ligase (AMP-forming) (EC 6.1.1.13), encoded by PECL_193 or PECL_195.